protein (wtscott31/megasphaera-mjr8396c-gem): adenosine ribonucleotides de novo biosynthesis
Organism: Bifidobacterium adolescentis
5 reactions and 3 genes.

reaction | equation | compartment | EC | gene rule | PMID
ATP:AMP phosphotransferase | H+ + ATP + AMP <=> 2 ADP | cytosol | 2.7.4.3 | WP_003808063.1 | -
IMP:L-aspartate ligase (GDP-forming) | L-Aspartate + GTP + IMP => Phosphate + 2 H+ + GDP + Adenylosuccinate | cytosol | 6.3.4.4 | WP_021913528.1 | -
N6-(1,2-dicarboxyethyl)AMP AMP-lyase (fumarate-forming) | Adenylosuccinate <=> AMP + Fumarate | cytosol | 4.3.2.2 | WP_033499177.1 | -
1-(5'-Phosphoribosyl)-5-amino-4-(N-succinocarboxamide)-imidazole AMP-lyase | SAICAR <=> H+ + Fumarate + AICAR | cytosol | 4.3.2.2 | WP_033499177.1 | -
ATP:dAMP phosphotransferase | H+ + ATP + dAMP <=> ADP + dADP | cytosol | 2.7.4.3 | WP_003808063.1 | -

Genes: WP_003808063.1, WP_033499177.1, WP_021913528.1